# Biosynthesis of secondary metabolites - Boudabousia tangfeifanii (part 2 of 2)
KEGG pathway avu01110
Organism: Boudabousia tangfeifanii (Prokaryotes > Bacteria > Actinomycetota > Boudabousia)
Projected from a reference pathway through KEGG orthologs, so not all of it need apply to this organism.

## Further reactions
- Dimethylallyl diphosphate <=> tRNA containing 6-isopentenyladenosine. Dimethylallyl diphosphate + tRNA adenine <=> Diphosphate + tRNA containing 6-isopentenyladenosine (R01122, EC 2.5.1.75). Catalysed by tRNA dimethylallyltransferase: BK816_05785.
- Dimethylallyl diphosphate <=> 1-Hydroxy-2-methyl-2-butenyl 4-diphosphate. Dimethylallyl diphosphate + 2 Oxidized ferredoxin + H2O <=> 1-Hydroxy-2-methyl-2-butenyl 4-diphosphate + 2 Reduced ferredoxin + 2 H+ (R08210, EC 1.17.7.4). Catalysed by 4-hydroxy-3-methylbut-2-en-1-yl diphosphate reductase: BK816_06285.
- Menaquinone <=> Menaquinol. Menaquinone + H+ + NADH <=> Menaquinol + NAD+ (R02964, EC 1.6.5.2). Catalysed by NAD(P)H dehydrogenase (quinone): BK816_06130.
- Phylloquinol <=> Phylloquinone. Phylloquinone + NADH + H+ <=> Phylloquinol + NAD+ (R03816, EC 1.6.5.2). Catalysed by NAD(P)H dehydrogenase (quinone): BK816_06130.
- 2-Oxoglutarate <=> Succinyl-CoA. 2-Oxoglutarate + CoA + NAD+ <=> Succinyl-CoA + CO2 + NADH + H+ (R08549, EC 1.2.1.105). Catalysed by dihydrolipoyl dehydrogenase: BK816_05335; multifunctional 2-oxoglutarate metabolism enzyme: BK816_03560.
- Coproporphyrinogen III <=> Coproporphyrin III. Coproporphyrinogen III + 3 Oxygen <=> Coproporphyrin III + 3 Hydrogen peroxide (R04178, EC 1.3.3.15). Catalysed by protoporphyrinogen/coproporphyrinogen III oxidase: BK816_08050.
- 3-Phospho-D-glycerate <=> 3-Phospho-D-glyceroyl phosphate. ATP + 3-Phospho-D-glycerate <=> ADP + 3-Phospho-D-glyceroyl phosphate (R01512, EC 2.7.2.3). Catalysed by phosphoglycerate kinase: BK816_04215.
- L-Serine <=> Pyruvate. L-Serine <=> Pyruvate + Ammonia (R00220, EC 4.3.1.17). Catalysed by L-serine dehydratase: BK816_00145.
- L-Cystathionine <=> L-Homocysteine. L-Cystathionine + H2O <=> L-Homocysteine + Ammonia + Pyruvate (R01286, EC 4.4.1.13). Catalysed by cysteine-S-conjugate beta-lyase: BK816_01710; cysteine-S-conjugate beta-lyase: BK816_03160.
- 2-Oxo-5-methylthiopentanoic acid <=> Homomethionine. 2-Oxo-5-methylthiopentanoic acid + L-Amino acid <=> Homomethionine + 2-Oxo acid (R08622, EC 2.6.1.-). Catalysed by branched-chain amino acid aminotransferase: BK816_02945.
- L-Homocysteine <=> L-Methionine. 5-Methyltetrahydropteroyltri-L-glutamate + L-Homocysteine <=> Tetrahydropteroyltri-L-glutamate + L-Methionine (R04405, EC 2.1.1.14). Catalysed by 5-methyltetrahydropteroyltriglutamate--homocysteine methyltransferase: BK816_06520.
- 2-Phospho-D-glycerate <=> Phosphoenolpyruvate. 2-Phospho-D-glycerate <=> Phosphoenolpyruvate + H2O (R00658, EC 4.2.1.11). Catalysed by enolase 1/2/3: BK816_06365.
- 2-Phospho-D-glycerate <=> 3-Phospho-D-glycerate (R01518, EC 5.4.2.11). Catalysed by 2,3-bisphosphoglycerate-dependent phosphoglycerate mutase: BK816_07950, BK816_08385.
- Ammonia <=> L-Glutamine. L-Glutamine + H2O <=> L-Glutamate + Ammonia (R00256, EC 3.5.1.2, 6.3.5.5). Catalysed by carbamoyl-phosphate synthase large subunit: BK816_04355; carbamoyl-phosphate synthase small subunit: BK816_04350; phosphoribosylformylglycinamidine synthase subunit PurQ / glutaminase: BK816_01365.
- L-Proline <=> (S)-1-Pyrroline-5-carboxylate. L-Proline + NAD+ <=> (S)-1-Pyrroline-5-carboxylate + NADH + H+ (R01248, EC 1.5.1.2). Catalysed by pyrroline-5-carboxylate reductase: BK816_06195.
- L-Proline <=> (S)-1-Pyrroline-5-carboxylate. L-Proline + NADP+ <=> (S)-1-Pyrroline-5-carboxylate + NADPH + H+ (R01251, EC 1.5.1.2). Catalysed by pyrroline-5-carboxylate reductase: BK816_06195.
- L-Proline <=> (S)-1-Pyrroline-5-carboxylate. L-Proline + Quinone <=> (S)-1-Pyrroline-5-carboxylate + Hydroquinone (R01253, EC 1.5.5.2). Catalysed by RHH-type transcriptional regulator, proline utilization regulon repressor / proline dehydrogenase / delta 1-pyrroline-5-carboxylate dehydrogenase: BK816_07925.
- ATP + Glycerol <=> ADP + sn-Glycerol 3-phosphate (R00847, EC 2.7.1.30). Catalysed by glycerol kinase: BK816_02305.
- Links sn-Glycerol 3-phosphate and Glycerol. sn-Glycerol 3-phosphate + H2O <=> Glycerol + Orthophosphate (R00841, EC 3.1.3.21). Catalysed by glycerol-1-phosphatase: BK816_05510.
- Phosphatidate <=> CDP-diacylglycerol. CTP + Phosphatidate <=> Diphosphate + CDP-diacylglycerol (R01799, EC 2.7.7.41). Catalysed by phosphatidate cytidylyltransferase: BK816_05250.
- CDP-diacylglycerol <=> Phosphatidylcholine. CDP-diacylglycerol + Choline <=> CMP + Phosphatidylcholine (R05794, EC 2.7.8.24). Catalysed by phosphatidylcholine synthase: BK816_03835.
- 1,2-Diacyl-sn-glycerol <=> Phosphatidate. ATP + 1,2-Diacyl-sn-glycerol <=> ADP + Phosphatidate (R02240, EC 2.7.1.107). Catalysed by diacylglycerol kinase (ATP): BK816_05435.
- ADP <=> ATP. ATP + NDP <=> ADP + Nucleoside triphosphate (R00331, EC 2.7.4.6). Catalysed by nucleoside-diphosphate kinase: BK816_03840.
- sn-Glycerol 3-phosphate <=> Glycerone phosphate. sn-Glycerol 3-phosphate + NAD+ <=> Glycerone phosphate + NADH + H+ (R00842, EC 1.1.1.94). Catalysed by glycerol-3-phosphate dehydrogenase (NAD(P)+): BK816_03000.
- sn-Glycerol 3-phosphate <=> Glycerone phosphate. sn-Glycerol 3-phosphate + NADP+ <=> Glycerone phosphate + NADPH + H+ (R00844, EC 1.1.1.94). Catalysed by glycerol-3-phosphate dehydrogenase (NAD(P)+): BK816_03000.
- sn-Glycerol 3-phosphate <=> Glycerone phosphate. sn-Glycerol 3-phosphate + FAD <=> Glycerone phosphate + FADH2 (R00848, EC 1.1.5.3). Catalysed by glycerol-3-phosphate dehydrogenase: BK816_02310.
- D-Ribulose 5-phosphate <=> D-Xylulose 5-phosphate (R01529, EC 5.1.3.1). Catalysed by ribulose-phosphate 3-epimerase: BK816_04400.
- 2-Polyprenyl-6-methoxy-1,4-benzoquinone <=> 2-Polyprenyl-3-methyl-6-methoxy-1,4-benzoquinone. 2-Polyprenyl-6-methoxy-1,4-benzoquinone + S-Adenosyl-L-methionine <=> 2-Polyprenyl-3-methyl-6-methoxy-1,4-benzoquinone + S-Adenosyl-L-homocysteine (R08774). Catalysed by demethylmenaquinone methyltransferase / 2-methoxy-6-polyprenyl-1,4-benzoquinol methylase: BK816_07500.
- D-Fructose 1,6-bisphosphate <=> Glycerone phosphate + D-Glyceraldehyde 3-phosphate (R01068, EC 4.1.2.13). Catalysed by fructose-bisphosphate aldolase, class II: BK816_04990, BK816_07355.
- D-Glyceraldehyde 3-phosphate <=> Glycerone phosphate (R01015, EC 5.3.1.1). Catalysed by triosephosphate isomerase (TIM): BK816_04220.
- D-Glyceraldehyde 3-phosphate <=> 3-Phospho-D-glyceroyl phosphate. D-Glyceraldehyde 3-phosphate + Orthophosphate + NAD+ <=> 3-Phospho-D-glyceroyl phosphate + NADH + H+ (R01061, EC 1.2.1.12). Catalysed by glyceraldehyde 3-phosphate dehydrogenase (phosphorylating): BK816_04210.
- D-Glyceraldehyde 3-phosphate + D-Fructose 6-phosphate <=> D-Erythrose 4-phosphate + D-Xylulose 5-phosphate. D-Fructose 6-phosphate + D-Glyceraldehyde 3-phosphate <=> D-Erythrose 4-phosphate + D-Xylulose 5-phosphate (R01067, EC 2.2.1.1). Catalysed by transketolase: BK816_04235.
- D-Glyceraldehyde 3-phosphate + Sedoheptulose 7-phosphate <=> D-Xylulose 5-phosphate + D-Ribose 5-phosphate. Sedoheptulose 7-phosphate + D-Glyceraldehyde 3-phosphate <=> D-Ribose 5-phosphate + D-Xylulose 5-phosphate (R01641, EC 2.2.1.1). Catalysed by transketolase: BK816_04235.
- D-Ribose 5-phosphate <=> 5-Phospho-alpha-D-ribose 1-diphosphate. ATP + D-Ribose 5-phosphate <=> AMP + 5-Phospho-alpha-D-ribose 1-diphosphate (R01049, EC 2.7.6.1). Catalysed by ribose-phosphate pyrophosphokinase: BK816_06600.
- D-Ribose 5-phosphate <=> D-Ribulose 5-phosphate (R01056, EC 5.3.1.6). Catalysed by ribose 5-phosphate isomerase B: BK816_03090.
- D-Fructose 6-phosphate <=> D-Fructose 1,6-bisphosphate. Diphosphate + D-Fructose 6-phosphate <=> Orthophosphate + D-Fructose 1,6-bisphosphate (R00764, EC 2.7.1.90). Catalysed by diphosphate-dependent phosphofructokinase: BK816_04780.
- L-2-Aminoadipate <=> 2-Oxoadipate. L-2-Aminoadipate + 2-Oxoglutarate <=> 2-Oxoadipate + L-Glutamate (R01939, EC 2.6.1.39). Catalysed by 2-aminoadipate transaminase: BK816_08955.
- 2-Oxoadipate <=> Glutaryl-CoA. 2-Oxoadipate + CoA + NAD+ <=> Glutaryl-CoA + CO2 + NADH + H+ (R01933, EC 1.2.1.-). Catalysed by dihydrolipoyl dehydrogenase: BK816_05335.
- Indole <=> L-Tryptophan. L-Serine + Indole <=> L-Tryptophan + H2O (R00674, EC 4.2.1.20). Catalysed by tryptophan synthase alpha chain: BK816_08440; tryptophan synthase beta chain: BK816_06965.
- L-Arginine <=> Urea + L-Ornithine. L-Arginine + H2O <=> L-Ornithine + Urea (R00551, EC 3.5.3.1). Catalysed by arginase: BK816_03120.
- L-Arginine <=> L-Citrulline. L-Arginine + H2O <=> L-Citrulline + Ammonia (R00552, EC 3.5.3.6). Catalysed by arginine deiminase: BK816_02800.
- Propanoyl-CoA <=> (S)-Methylmalonyl-CoA. ATP + Propanoyl-CoA + HCO3- <=> ADP + Orthophosphate + (S)-Methylmalonyl-CoA (R01859, EC 6.4.1.3). Catalysed by propionyl-CoA carboxylase beta subunit: BK816_05915; acetyl-CoA/propionyl-CoA/long-chain acyl-CoA carboxylase, biotin carboxylase, biotin carboxyl carrier protein: BK816_05910.
- Prephenate <=> 3-(4-Hydroxyphenyl)pyruvate. Prephenate + NAD+ <=> 3-(4-Hydroxyphenyl)pyruvate + CO2 + NADH + H+ (R01728, EC 1.3.1.12). Catalysed by prephenate dehydrogenase: BK816_04490.
- (S)-Malate <=> Fumarate. (S)-Malate <=> Fumarate + H2O (R01082, EC 4.2.1.2). Catalysed by fumarate hydratase, class I: BK816_02505.
- D-Glucose 1-phosphate <=> alpha-D-Glucose 6-phosphate (R00959, EC 5.4.2.2). Catalysed by phosphoglucomutase: BK816_00780.
- alpha-D-Glucose 6-phosphate <=> beta-D-Glucose 6-phosphate (R02739, EC 5.1.3.15, 5.3.1.9). Catalysed by glucose-6-phosphate 1-epimerase: BK816_03185; glucose-6-phosphate isomerase: BK816_06680.
- alpha-D-Glucose 6-phosphate <=> beta-D-Fructose 6-phosphate (R02740, EC 5.3.1.9). Catalysed by glucose-6-phosphate isomerase: BK816_06680.
- alpha-D-Glucose 6-phosphate <=> D-Fructose 6-phosphate (R13199, EC 5.3.1.9). Catalysed by glucose-6-phosphate isomerase: BK816_06680.
- D-Glucose 1-phosphate <=> D-Glucose 6-phosphate (R08639, EC 5.4.2.2). Catalysed by phosphoglucomutase: BK816_00780.
- D-Glucose 6-phosphate <=> D-Glucose. ATP + D-Glucose <=> ADP + D-Glucose 6-phosphate (R00299, EC 2.7.1.2). Catalysed by glucokinase: BK816_04995, BK816_05115.
- D-Glucose 6-phosphate <=> D-Fructose 6-phosphate (R00771, EC 5.3.1.9). Catalysed by glucose-6-phosphate isomerase: BK816_06680.
- 1D-myo-Inositol 3-phosphate <=> myo-Inositol. 1D-myo-Inositol 3-phosphate + H2O <=> myo-Inositol + Orthophosphate (R01187, EC 3.1.3.25). Catalysed by myo-inositol-1(or 4)-monophosphatase: BK816_02280.
- Starch <=> D-Glucose 1-phosphate. Starch + Orthophosphate <=> Amylose + D-Glucose 1-phosphate (R02111, EC 2.4.1.1). Catalysed by glycogen phosphorylase: BK816_07995; 4-alpha-glucanotransferase: BK816_03060.
- Starch <=> Maltose + Dextrin. Starch <=> Dextrin + Maltose (R02112, EC 3.2.1.133). Catalysed by cyclomaltodextrinase / maltogenic alpha-amylase / neopullulanase: BK816_05565.
- Maltodextrin <=> Maltose. Maltodextrin + H2O <=> Maltose (R11262, EC 3.2.1.133). Catalysed by cyclomaltodextrinase / maltogenic alpha-amylase / neopullulanase: BK816_05565.
- L-Homoserine <=> O-Succinyl-L-homoserine. Succinyl-CoA + L-Homoserine <=> CoA + O-Succinyl-L-homoserine (R01777, EC 2.3.1.46). Catalysed by homoserine O-acetyltransferase/O-succinyltransferase: BK816_04860.
- Succinate <=> Succinyl-CoA. ATP + Succinate + CoA <=> ADP + Orthophosphate + Succinyl-CoA (R00405, EC 6.2.1.5). Catalysed by succinyl-CoA synthetase alpha subunit: BK816_06700; succinyl-CoA synthetase beta subunit: BK816_06705.
- Succinate <=> Fumarate. Quinone + Succinate <=> Hydroquinone + Fumarate (R02164, EC 1.3.5.1). Catalysed by succinate dehydrogenase flavoprotein subunit: sdhA (BK816_02245); succinate dehydrogenase iron-sulfur subunit: BK816_02250; succinate dehydrogenase cytochrome b subunit: BK816_02240.
- Fe-coproporphyrin III <=> Coproporphyrin III. Fe-coproporphyrin III + 2 H+ <=> Coproporphyrin III + Fe2+ (R11329, EC 4.99.1.9). Catalysed by protoporphyrin/coproporphyrin ferrochelatase: BK816_02275.
- Aminofructose 6-phosphate <=> Iminoerythrose 4-phosphate. Aminofructose 6-phosphate + D-Ribose 5-phosphate <=> Iminoerythrose 4-phosphate + Sedoheptulose 7-phosphate (R06590, EC 2.2.1.1). Catalysed by transketolase: BK816_04235.
- AMP <=> ADP. ATP + AMP <=> 2 ADP (R00127, EC 2.7.4.3). Catalysed by adenylate kinase: BK816_02150.
- IMP <=> 1-(5'-Phosphoribosyl)-5-formamido-4-imidazolecarboxamide. IMP + H2O <=> 1-(5'-Phosphoribosyl)-5-formamido-4-imidazolecarboxamide (R01127, EC 3.5.4.10). Catalysed by phosphoribosylaminoimidazolecarboxamide formyltransferase / IMP cyclohydrolase: BK816_06690.
- IMP <=> Xanthosine 5'-phosphate. IMP + NAD+ + H2O <=> Xanthosine 5'-phosphate + NADH + H+ (R01130, EC 1.1.1.205). Catalysed by IMP dehydrogenase: BK816_02475, BK816_02500.
- Xanthosine 5'-phosphate <=> Xanthine. Xanthosine 5'-phosphate + Diphosphate <=> Xanthine + 5-Phospho-alpha-D-ribose 1-diphosphate (R02142, EC 2.4.2.8). Catalysed by hypoxanthine phosphoribosyltransferase: BK816_07655.
- Xanthosine 5'-phosphate <=> Xanthosine. Xanthosine 5'-phosphate + H2O <=> Xanthosine + Orthophosphate (R02719, EC 3.1.3.5). Catalysed by 5'-nucleotidase: BK816_07615.
- Xanthosine <=> Xanthine. Xanthosine + Orthophosphate <=> Xanthine + alpha-D-Ribose 1-phosphate (R02297, EC 2.4.2.1). Catalysed by purine-nucleoside phosphorylase: BK816_04845.
- L-Asparagine <=> L-Aspartate. ATP + L-Aspartate + L-Glutamine + H2O <=> AMP + Diphosphate + L-Asparagine + L-Glutamate (R00578, EC 6.3.5.4). Catalysed by asparagine synthase (glutamine-hydrolysing): BK816_03320.
- (S)-Lactate <=> Pyruvate. (S)-Lactate + NAD+ <=> Pyruvate + NADH + H+ (R00703, EC 1.1.1.27). Catalysed by L-lactate dehydrogenase: BK816_05760.
- 5-Phosphoribosylamine <=> 5-Phospho-alpha-D-ribose 1-diphosphate. 5-Phosphoribosylamine + Diphosphate + L-Glutamate <=> L-Glutamine + 5-Phospho-alpha-D-ribose 1-diphosphate + H2O (R01072, EC 2.4.2.14). Catalysed by amidophosphoribosyltransferase: BK816_00750.
- L-Leucine <=> 4-Methyl-2-oxopentanoate. L-Leucine + 2-Oxoglutarate <=> 4-Methyl-2-oxopentanoate + L-Glutamate (R01090, EC 2.6.1.42). Catalysed by branched-chain amino acid aminotransferase: BK816_02945.
- alpha-D-Glucose <=> beta-D-Glucose (R01602, EC 5.1.3.3). Catalysed by aldose 1-epimerase: BK816_03815.
- beta-D-Glucose <=> beta-D-Glucose 6-phosphate. ATP + beta-D-Glucose <=> ADP + beta-D-Glucose 6-phosphate (R01600, EC 2.7.1.2). Catalysed by glucokinase: BK816_04995, BK816_05115.
- beta-D-Glucose <=> beta-D-Glucose 6-phosphate. Polyphosphate + beta-D-Glucose <=> Polyphosphate + beta-D-Glucose 6-phosphate (R02187, EC 2.7.1.63). Catalysed by polyphosphate glucokinase: BK816_02185, BK816_05140.
- Apo-[acyl-carrier protein] <=> Acyl-carrier protein. CoA + Apo-[acyl-carrier protein] <=> Adenosine 3',5'-bisphosphate + Acyl-carrier protein (R01625, EC 2.7.8.7). Catalysed by holo-[acyl-carrier protein] synthase: BK816_05925.
- alpha-D-Glucose <=> alpha-D-Glucose 6-phosphate. ATP + alpha-D-Glucose <=> ADP + alpha-D-Glucose 6-phosphate (R01786, EC 2.7.1.2). Catalysed by glucokinase: BK816_04995, BK816_05115.
- alpha-D-Glucose <=> alpha-D-Glucose 6-phosphate. Polyphosphate + alpha-D-Glucose <=> Polyphosphate + alpha-D-Glucose 6-phosphate (R02189, EC 2.7.1.63). Catalysed by polyphosphate glucokinase: BK816_02185, BK816_05140.
- 5-Phosphoribosylamine <=> 5'-Phosphoribosylglycinamide. ATP + 5-Phosphoribosylamine + Glycine <=> ADP + Orthophosphate + 5'-Phosphoribosylglycinamide (R04144, EC 6.3.4.13). Catalysed by phosphoribosylamine---glycine ligase: BK816_01345.
- 5'-Phosphoribosyl-N-formylglycinamide <=> 2-(Formamido)-N1-(5'-phosphoribosyl)acetamidine. ATP + 5'-Phosphoribosyl-N-formylglycinamide + L-Glutamine + H2O <=> ADP + Orthophosphate + 2-(Formamido)-N1-(5'-phosphoribosyl)acetamidine + L-Glutamate (R04463, EC 6.3.5.3). Catalysed by phosphoribosylformylglycinamidine synthase subunit PurS: BK816_01360; phosphoribosylformylglycinamidine synthase subunit PurQ / glutaminase: BK816_01365; phosphoribosylformylglycinamidine synthase subunit PurL: BK816_00900.
- 2-(Formamido)-N1-(5'-phosphoribosyl)acetamidine <=> Aminoimidazole ribotide. ATP + 2-(Formamido)-N1-(5'-phosphoribosyl)acetamidine <=> ADP + Orthophosphate + Aminoimidazole ribotide (R04208, EC 6.3.3.1). Catalysed by phosphoribosylformylglycinamidine cyclo-ligase: BK816_00755.
- Aminoimidazole ribotide <=> 5-Carboxyamino-1-(5-phospho-D-ribosyl)imidazole. ATP + Aminoimidazole ribotide + HCO3- <=> ADP + Orthophosphate + 5-Carboxyamino-1-(5-phospho-D-ribosyl)imidazole (R07404, EC 6.3.4.18). Catalysed by 5-(carboxyamino)imidazole ribonucleotide synthase: BK816_03265.
- 5-Carboxyamino-1-(5-phospho-D-ribosyl)imidazole <=> 1-(5-Phospho-D-ribosyl)-5-amino-4-imidazolecarboxylate (R07405, EC 5.4.99.18). Catalysed by 5-(carboxyamino)imidazole ribonucleotide mutase: BK816_03270.
- 1-(5-Phospho-D-ribosyl)-5-amino-4-imidazolecarboxylate <=> 1-(5'-Phosphoribosyl)-5-amino-4-(N-succinocarboxamide)-imidazole. ATP + 1-(5-Phospho-D-ribosyl)-5-amino-4-imidazolecarboxylate + L-Aspartate <=> ADP + Orthophosphate + 1-(5'-Phosphoribosyl)-5-amino-4-(N-succinocarboxamide)-imidazole (R04591, EC 6.3.2.6). Catalysed by phosphoribosylaminoimidazole-succinocarboxamide synthase: BK816_01355.
- 1-(5'-Phosphoribosyl)-5-amino-4-(N-succinocarboxamide)-imidazole <=> 1-(5'-Phosphoribosyl)-5-amino-4-imidazolecarboxamide. 1-(5'-Phosphoribosyl)-5-amino-4-(N-succinocarboxamide)-imidazole <=> Fumarate + 1-(5'-Phosphoribosyl)-5-amino-4-imidazolecarboxamide (R04559, EC 4.3.2.2). Catalysed by adenylosuccinate lyase: BK816_08775.
- 1-(5'-Phosphoribosyl)-5-amino-4-imidazolecarboxamide <=> 1-(5'-Phosphoribosyl)-5-formamido-4-imidazolecarboxamide. 10-Formyltetrahydrofolate + 1-(5'-Phosphoribosyl)-5-amino-4-imidazolecarboxamide <=> Tetrahydrofolate + 1-(5'-Phosphoribosyl)-5-formamido-4-imidazolecarboxamide (R04560, EC 2.1.2.3). Catalysed by phosphoribosylaminoimidazolecarboxamide formyltransferase / IMP cyclohydrolase: BK816_06690.
- 5'-Phosphoribosylglycinamide <=> 5'-Phosphoribosyl-N-formylglycinamide. Formate + ATP + 5'-Phosphoribosylglycinamide <=> ADP + Orthophosphate + 5'-Phosphoribosyl-N-formylglycinamide (R06974, EC 6.3.1.21). Catalysed by phosphoribosylglycinamide formyltransferase 2: BK816_04190.
- 2-Octaprenyl-6-methoxy-1,4-benzoquinone <=> 2-Octaprenyl-3-methyl-6-methoxy-1,4-benzoquinone. 2-Octaprenyl-6-methoxy-1,4-benzoquinone + S-Adenosyl-L-methionine <=> 2-Octaprenyl-3-methyl-6-methoxy-1,4-benzoquinone + S-Adenosyl-L-homocysteine (R04990). Catalysed by demethylmenaquinone methyltransferase / 2-methoxy-6-polyprenyl-1,4-benzoquinol methylase: BK816_07500.
- Very-long-chain acyl-CoA <=> Very-long-chain alpha-carboxyacyl-CoA. ATP + Very-long-chain acyl-CoA + HCO3- <=> ADP + Orthophosphate + Very-long-chain alpha-carboxyacyl-CoA (R13256, EC 6.4.1.-). Catalysed by acetyl-CoA/propionyl-CoA/long-chain acyl-CoA carboxylase, biotin carboxylase, biotin carboxyl carrier protein: BK816_05910.
- UDP-glucose <=> D-Glucose 1-phosphate. UTP + D-Glucose 1-phosphate <=> Diphosphate + UDP-glucose (R00289, EC 2.7.7.9). Catalysed by UTP--glucose-1-phosphate uridylyltransferase: BK816_02360.
- D-Fructose <=> D-Fructose 6-phosphate. ATP + D-Fructose <=> ADP + D-Fructose 6-phosphate (R00760, EC 2.7.1.4). Catalysed by fructokinase: BK816_03175.
- Enzyme N6-(dihydrolipoyl)lysine + NAD+ <=> Enzyme N6-(lipoyl)lysine + NADH + H+ (R07618, EC 1.8.1.4). Catalysed by dihydrolipoyl dehydrogenase: BK816_05335.

## Other genes on the map
- BK816_01715: pyruvate, phosphate dikinase [K01006; EC 2.7.9.1]

## Modules complete in this genome
- Cysteine biosynthesis, serine => cysteine (M00021)
- Threonine biosynthesis, aspartate => homoserine => threonine (M00018)

## Related pathways
- Glycolysis / Gluconeogenesis; Citrate cycle (TCA cycle); Pentose phosphate pathway; Ubiquinone and other terpenoid-quinone biosynthesis; Arginine biosynthesis; Purine metabolism; Alanine, aspartate and glutamate metabolism; Glycine, serine and threonine metabolism; Monobactam biosynthesis; Cysteine and methionine metabolism; Valine, leucine and isoleucine degradation; Valine, leucine and isoleucine biosynthesis; Lysine biosynthesis; Histidine metabolism; Tryptophan metabolism; Phenylalanine, tyrosine and tryptophan biosynthesis; Novobiocin biosynthesis; Starch and sucrose metabolism; Streptomycin biosynthesis; Glycerophospholipid metabolism; Glyoxylate and dicarboxylate metabolism; Butanoate metabolism; Riboflavin metabolism; Pantothenate and CoA biosynthesis; Porphyrin metabolism; Terpenoid backbone biosynthesis
